Vitamin B12 metabolism in Homo sapiens
Subsystem of blankName (QuantitativeBiology/ai-hackathon-humangem), a genome-scale metabolic model of Homo sapiens. It holds 4 reactions and 2 genes.

- 2 aquacob(III)alamin + NADH => 2 cob(II)alamin + H+ + 2 H2O + NAD+ in the cytosol. MAR08613, no gene assigned.
- cob(II)alamin + SAM => SAH + Methylcobalamin in the cytosol. Methionine Synthase (EC 2.1.1.13), no gene assigned. PMID 10377254.
- cob(II)alamin + NADH <=> cob(I)alamin + H+ + NAD+ in the mitochondria. ATP:cob(I)alamin Co-beta-adenosyltransferase (EC 2.5.1.17), encoded by MMAB or MMAA.
- ATP + cob(I)alamin + H+ <=> cobamide-coenzyme + triphosphate in the mitochondria. ATP:cob(I)alamin Co-beta-adenosyltransferase (EC 2.5.1.17), encoded by MMAB or MMAA.